KB1 (AGStecher/OMM12-Resource): kojibiose degradation
Organism: Enterococcus faecalis
4 reactions and 3 genes.

reaction | equation | compartment | EC | gene rule | PMID
rxn05025_c0: 2-alpha-D-glucosyl-D-glucose:phosphate beta-D-glucosyltransferase | Phosphate + 2-alpha-D-Glucosyl-D-glucose => D-Glucose + beta-D-Glucose 1-phosphate | cytosol | 2.4.1.230 | QQR11668_1 or QQR13253_1 | -
rxn01967_c0: beta-D-Glucose 1-phosphate 1,6-phosphomutase | beta-D-Glucose 1-phosphate <=> beta-D-Glucose 6-phosphate | cytosol | 5.4.2.6 | QQR11667_1 | -
rxn15664_c0: 2-alpha-D-glucosyl-D-glucose:phosphate beta-D-glucosyltransferase | Phosphate + 2-alpha-D-Glucosyl-D-glucose => beta-D-Glucose + beta-D-Glucose 1-phosphate | cytosol | 2.4.1.230 | QQR11668_1 or QQR13253_1 | -
rxn15665_c0: 2-alpha-D-glucosyl-D-glucose:phosphate beta-D-glucosyltransferase | Phosphate + 2-alpha-D-Glucosyl-D-glucose => beta-D-Glucose 1-phosphate + ALPHA-D-GLUCOSE | cytosol | 2.4.1.230 | QQR11668_1 or QQR13253_1 | -

Genes: QQR11667_1, QQR11668_1, QQR13253_1